Glycerophospholipid metabolism in Staphylococcus aureus M1193
Subsystem of AGORA2 Staphylococcus aureus M1193, a genome-scale metabolic model of Staphylococcus aureus M1193, version 2.01. It holds 160 reactions and 22 genes.

reaction | equation | compartment | EC | gene rule | PMID
14-methyl-hexa-decanoyl-ACP[acyl-carrier-protein] transferase | 14-methyl-hexa-decanoyl-ACP + CoA <-> acyl carrier protein + fa12coa,Anteiso-C17:0 CoA Anteisoheptadecanoyl-CoA | cytosol | 2.3.1.180 | I893_RS14050 | -
2-methylbutanoyl-CoA[acyl-carrier-protein] transferase | 2-methylbutanoyl-CoA(4-) + acyl carrier protein <-> 2-methylbutanoyl-ACP,2-methylbutyryl-ACP + CoA | cytosol | 2.3.1.180 | I893_RS14050 | -
12-methyl-tetra-decanoyl-ACP[acyl-carrier-protein] transferase | 12-methyl-tetra-decanoyl-ACP + CoA <-> acyl carrier protein + fa4coa,Anteiso-C15:0 CoA Anteisopentadecanoyl-CoA | cytosol | 2.3.1.180 | I893_RS14050 | -
2-methylpropionyl-CoA[acyl-carrier-protein] transferase | acyl carrier protein + isobutyryl-CoA(4-) <-> 2-methylpropionyl-ACP,isobutyryl-ACP + CoA | cytosol | 2.3.1.180 | I893_RS14050 | -
14-methyl-pentadecanoyl-ACP[acyl-carrier-protein] transferase | 14-methyl-pentadecanoyl-ACP + CoA <-> acyl carrier protein + fa6coa,Iso-C16:0 CoA Isohexadecanoyl-CoA | cytosol | 2.3.1.180 | I893_RS14050 | -
15-methyl-hexa-decanoyl-ACP[acyl-carrier-protein] transferase | 15-methyl-hexa-decanoyl-ACP + CoA <-> acyl carrier protein + fa11coa, Iso-C17:0 CoA Isoheptadecanoyl-CoA | cytosol | 2.3.1.180 | I893_RS14050 | -
13-methyl-tetra-decanoyl-ACP[acyl-carrier-protein] transferase | 13-methyl-tetra-decanoyl-ACP + CoA <-> acyl carrier protein + fa3coa,Iso-C15:0 CoA Isopentadecanoyl-CoA | cytosol | 2.3.1.180 | I893_RS14050 | -
12-methyl-tridecanoyl-ACP[acyl-carrier-protein] transferase | 12-methyl-tridecanoyl-ACP + CoA <-> acyl carrier protein + fa1coa,Iso-C14:0 CoA Isotetradecanoyl-CoA | cytosol | 2.3.1.180 | I893_RS14050 | -
3-methylbutanoyl-CoA[acyl-carrier-protein] transferase | acyl carrier protein + Isovaleryl-CoA <-> 3-methylbutanoyl-ACP,isovaleryl-ACP + CoA | cytosol | 2.3.1.180 | I893_RS14050 | -
hexadecanoyl-ACP[acyl-carrier-protein] transferase | CoA + Palmitoyl-ACP (n-C16:0ACP) <-> acyl carrier protein + Palmitoyl-CoA (n-C16:0CoA) | cytosol | 2.3.1.180 | I893_RS14050 | -
stearyl-ACP[acyl-carrier-protein] transferase | CoA + Octadecanoyl-ACP (n-C18:0ACP) <-> acyl carrier protein + Stearoyl-CoA (n-C18:0CoA) | cytosol | 2.3.1.180 | I893_RS14050 | -
tetradecanoyl-ACP[acyl-carrier-protein] transferase | CoA + Myristoyl-ACP (n-C14:0ACP) <-> acyl carrier protein + Tetradecanoyl-CoA (n-C14:0CoA) | cytosol | 2.3.1.180 | I893_RS14050 | -
myristoyl-1-acylglycerol-3-phosphate O-acyltransferase | 1-tetradecanoyl-sn-glycerol 3-phosphate + Tetradecanoyl-CoA (n-C14:0CoA) -> CoA + 1,2-ditetradecanoyl-sn-glycerol 3-phosphate | cytosol | 2.3.1.51 | I893_RS16480 | -
CDP-diacylglycerol synthetase (n-C14:0) | CTP + H+ + 1,2-ditetradecanoyl-sn-glycerol 3-phosphate -> CDP-1,2-ditetradecanoylglycerol + Diphosphate | cytosol | 2.7.7.41 | I893_RS14210 | -
Phosphatidylglycerol synthase (n-C14:0) | CDP-1,2-ditetradecanoylglycerol + Glycerol 3-phosphate -> CMP + H+ + Phosphatidylglycerophosphate (ditetradecanoyl, n-C14:0) | cytosol | 2.7.8.5 | I893_RS14320 | -
stearoyl-1-acylglycerol-3-phosphate O-acyltransferase | 1-octadecanoyl-sn-glycerol 3-phosphate + Stearoyl-CoA (n-C18:0CoA) -> CoA + 1,2-dioctadecanoyl-sn-glycerol 3-phosphate | cytosol | 2.3.1.51 | I893_RS16480 | -
CDP-diacylglycerol synthetase (n-C18:0) | CTP + H+ + 1,2-dioctadecanoyl-sn-glycerol 3-phosphate -> CDP-1,2-dioctadecanoylglycerol + Diphosphate | cytosol | 2.7.7.41 | I893_RS14210 | -
Phosphatidylglycerol synthase (n-C18:0) | CDP-1,2-dioctadecanoylglycerol + Glycerol 3-phosphate -> CMP + H+ + Phosphatidylglycerophosphate (dioctadecanoyl, n-C18:0) | cytosol | 2.7.8.5 | I893_RS14320 | -
phosphatidylglycerol phosphate phosphatase (n-C18:0) | H2O + Phosphatidylglycerophosphate (dioctadecanoyl, n-C18:0) -> Phosphatidylglycerol (dioctadecanoyl, n-C18:0) + phosphate | cytosol | 3.1.3.27 | - | -
stearoyl-cardiolipin synthase | 2 Phosphatidylglycerol (dioctadecanoyl, n-C18:0) <-> cardiolipin (tetraoctadecanoyl, n-C18:0) + Glycerol | cytosol | 2.7.8.- | I893_RS14500 or I893_RS05140 | -
myristoyl-cardiolipin synthase | 2 Phosphatidylglycerol (ditetradecanoyl, n-C14:0) <-> cardiolipin (tetratetradecanoyl, n-C14:0) + Glycerol | cytosol | 2.7.8.- | I893_RS14500 or I893_RS05140 | -
palmitoyl-cardiolipin synthase | 2 Phosphatidylglycerol (dihexadecanoyl, n-C16:0) <-> cardiolipin (tetrahexadecanoyl, n-C16:0) + Glycerol | cytosol | 2.7.8.- | I893_RS05140 or I893_RS14500 | -
anteisopentadecanoyl-cardiolipin synthase | 2 Phosphatidylglycerol (12-methyl-tetradecanoyl, anteiso-C15) <-> cardiolipin (12-methyl-tetradecanoyl, anteiso-C15) + Glycerol | cytosol | 2.7.8.- | I893_RS05140 or I893_RS14500 | -
anteisoheptadecanoyl-cardiolipin synthase | 2 Phosphatidylglycerol (14-methyl-hexadecanoyl, anteiso-C17) <-> cardiolipin (14-methyl-hexadecanoyl, anteiso-C17) + Glycerol | cytosol | 2.7.8.- | I893_RS05140 or I893_RS14500 | -
isotetradecanoyl-cardiolipin synthase | 2 Phosphatidylglycerol (12-methyltridecanoyl, iso-C14) <-> cardiolipin (12-methyl-tridecanoyl, iso-C14) + Glycerol | cytosol | 2.7.8.- | I893_RS05140 or I893_RS14500 | -
isopentadecanoyl-cardiolipin synthase | 2 Phosphatidylglycerol (13-methyltetradecanoyl, iso-C15) <-> cardiolipin (13-methyl-tetradecanoyl, iso-C15) + Glycerol | cytosol | 2.7.8.- | I893_RS14500 or I893_RS05140 | -
isohexadecanoyl-cardiolipin synthase | 2 Phosphatidylglycerol (14-methylpentadecanoyl, iso-C16) <-> cardiolipin (14-methyl-pentadecanoyl, iso-C16) + Glycerol | cytosol | 2.7.8.- | I893_RS05140 or I893_RS14500 | -
isoheptadecanoyl-cardiolipin synthase | 2 Phosphatidylglycerol (15-methyl-hexadecanoyl, iso-C17) <-> cardiolipin (15-methyl-hexadecanoyl, iso-C17) + Glycerol | cytosol | 2.7.8.- | I893_RS14500 or I893_RS05140 | -
Glycerol Kinase | ATP + Glycerol -> ADP + Glycerol 3-phosphate + H+ | cytosol | 2.7.1.30 | I893_RS14400 | -
glycerol-3-phosphate acyltransferase (C12:0) | Dodecanoyl-ACP (n-C12:0ACP) + Glycerol 3-phosphate -> 1-acyl-sn-glycerol 3-phosphate(2-) + acyl carrier protein | cytosol | 2.3.1.15 | I893_RS14045 and I893_RS14670 | -
1-tetradecanoyl-sn-glycerol 3-phosphate O-acyltransferase (n-C12:0) | 1-acyl-sn-glycerol 3-phosphate(2-) + Dodecanoyl-ACP (n-C12:0ACP) -> acyl carrier protein + 1,2-didodecanoyl-sn-glycerol 3-phosphate | cytosol | 2.3.1.51 | I893_RS16480 | -
CDP-diacylglycerol synthetase (n-C12:0) | CTP + H+ + 1,2-didodecanoyl-sn-glycerol 3-phosphate -> CDP-1,2-didodecanoylglycerol + Diphosphate | cytosol | 2.7.7.41 | I893_RS14210 | -
Phosphatidylglycerol synthase (n-C12:0) | CDP-1,2-didodecanoylglycerol + Glycerol 3-phosphate -> CMP + H+ + Phosphatidylglycerophosphate (didodecanoyl, n-C12:0) | cytosol | 2.7.8.5 | I893_RS14320 | -
Lysophospholipase L1 (2-acylglycerophosphotidate, n-C12:0) | 1-acyl-sn-glycerol 3-phosphate(2-) + H2O -> laurate + Glycerol 3-phosphate + H+ | cytosol | 3.1.1.5 | I893_RS16660 or I893_RS14410 | -
glycerol-3-phosphate acyltransferase (C14:0) | Glycerol 3-phosphate + Myristoyl-ACP (n-C14:0ACP) -> 1-tetradecanoyl-sn-glycerol 3-phosphate + acyl carrier protein | cytosol | 2.3.1.15 | I893_RS14045 and I893_RS14670 | -
1-tetradecanoyl-sn-glycerol 3-phosphate O-acyltransferase (n-C14:0) | 1-tetradecanoyl-sn-glycerol 3-phosphate + Myristoyl-ACP (n-C14:0ACP) -> acyl carrier protein + 1,2-ditetradecanoyl-sn-glycerol 3-phosphate | cytosol | 2.3.1.51 | I893_RS16480 | -
Lysophospholipase L1 (2-acylglycerophosphotidate, n-C14:0) | 1-tetradecanoyl-sn-glycerol 3-phosphate + H2O -> Glycerol 3-phosphate + H+ + tetradecanoate (n-C14:0) | cytosol | 3.1.1.5 | I893_RS14410 or I893_RS16660 | -
glycerol-3-phosphate acyltransferase (C14:1) | Glycerol 3-phosphate + cis-tetradec-7-enoyl-[acyl-carrier protein] (n-C14:1) -> 1-tetradec-7-enoyl-sn-glycerol 3-phosphate + acyl carrier protein | cytosol | 2.3.1.15 | I893_RS14670 and I893_RS14045 | -
1-tetradec-7-enoyl-sn-glycerol 3-phosphate O-acyltransferase (n-C14:1) | 1-tetradec-7-enoyl-sn-glycerol 3-phosphate + cis-tetradec-7-enoyl-[acyl-carrier protein] (n-C14:1) -> acyl carrier protein + 1,2-ditetradec-7-enoyl-sn-glycerol 3-phosphate | cytosol | 2.3.1.51 | I893_RS16480 | -
CDP-diacylglycerol synthetase (n-C14:1) | CTP + H+ + 1,2-ditetradec-7-enoyl-sn-glycerol 3-phosphate -> CDP-1,2-ditetradec-7-enoylglycerol + Diphosphate | cytosol | 2.7.7.41 | I893_RS14210 | -
Phosphatidylglycerol synthase (n-C14:1) | CDP-1,2-ditetradec-7-enoylglycerol + Glycerol 3-phosphate -> CMP + H+ + Phosphatidylglycerophosphate (ditetradec-7-enoyl, n-C14:1) | cytosol | 2.7.8.5 | I893_RS14320 | -
Lysophospholipase L1 (2-acylglycerophosphotidate, n-C14:1) | 1-tetradec-7-enoyl-sn-glycerol 3-phosphate + H2O -> Glycerol 3-phosphate + H+ + tetradecenoate (n-C14:1) | cytosol | 3.1.1.5 | I893_RS14410 or I893_RS16660 | -
glycerol-3-phosphate acyltransferase (C16:0) | Glycerol 3-phosphate + Palmitoyl-ACP (n-C16:0ACP) -> 1-hexadecanoyl-sn-glycerol 3-phosphate + acyl carrier protein | cytosol | 2.3.1.15 | I893_RS14045 and I893_RS14670 | -
palmitoyl-1-acylglycerol-3-phosphate O-acyltransferase | 1-hexadecanoyl-sn-glycerol 3-phosphate + Palmitoyl-CoA (n-C16:0CoA) -> CoA + 1,2-dihexadecanoyl-sn-glycerol 3-phosphate | cytosol | 2.3.1.51 | I893_RS16480 | -
CDP-diacylglycerol synthetase (n-C16:0) | CTP + H+ + 1,2-dihexadecanoyl-sn-glycerol 3-phosphate -> CDP-1,2-dihexadecanoylglycerol + Diphosphate | cytosol | 2.7.7.41 | I893_RS14210 | -
Phosphatidylglycerol synthase (n-C16:0) | CDP-1,2-dihexadecanoylglycerol + Glycerol 3-phosphate -> CMP + H+ + Phosphatidylglycerophosphate (dihexadecanoyl, n-C16:0) | cytosol | 2.7.8.5 | I893_RS14320 | -
1-hexadecanoyl-sn-glycerol 3-phosphate O-acyltransferase (n-C16:0) | 1-hexadecanoyl-sn-glycerol 3-phosphate + Palmitoyl-ACP (n-C16:0ACP) -> acyl carrier protein + 1,2-dihexadecanoyl-sn-glycerol 3-phosphate | cytosol | 2.3.1.51 | I893_RS16480 | -
Lysophospholipase L1 (2-acylglycerophosphotidate, n-C16:0) | 1-hexadecanoyl-sn-glycerol 3-phosphate + H2O -> Glycerol 3-phosphate + H+ + Hexadecanoate (n-C16:0) | cytosol | 3.1.1.5 | I893_RS14410 or I893_RS16660 | -
glycerol-3-phosphate acyltransferase (C16:1) | Glycerol 3-phosphate + cis-hexadec-9-enoyl-[acyl-carrier protein] (n-C16:1) -> 1-hexadec-9-enoyl-sn-glycerol 3-phosphate + acyl carrier protein | cytosol | 2.3.1.15 | I893_RS14045 and I893_RS14670 | -
1-hexadec-7-enoyl-sn-glycerol 3-phosphate O-acyltransferase (n-C16:1) | 1-hexadec-9-enoyl-sn-glycerol 3-phosphate + cis-hexadec-9-enoyl-[acyl-carrier protein] (n-C16:1) -> acyl carrier protein + 1,2-dihexadec-9-enoyl-sn-glycerol 3-phosphate | cytosol | 2.3.1.51 | I893_RS16480 | -
CDP-diacylglycerol synthetase (n-C16:1) | CTP + H+ + 1,2-dihexadec-9-enoyl-sn-glycerol 3-phosphate -> CDP-1,2-dihexadec-9-enoylglycerol + Diphosphate | cytosol | 2.7.7.41 | I893_RS14210 | -
Phosphatidylglycerol synthase (n-C16:1) | CDP-1,2-dihexadec-9-enoylglycerol + Glycerol 3-phosphate -> CMP + H+ + Phosphatidylglycerophosphate (dihexadec-9-enoyl, n-C16:1) | cytosol | 2.7.8.5 | I893_RS14320 | -
Lysophospholipase L1 (2-acylglycerophosphotidate, n-C16:1) | 1-hexadec-9-enoyl-sn-glycerol 3-phosphate + H2O -> Glycerol 3-phosphate + H+ + Hexadecenoate (n-C16:1) | cytosol | 3.1.1.5 | I893_RS14410 or I893_RS16660 | -
glycerol-3-phosphate acyltransferase (C18:0) | Glycerol 3-phosphate + Octadecanoyl-ACP (n-C18:0ACP) -> 1-octadecanoyl-sn-glycerol 3-phosphate + acyl carrier protein | cytosol | 2.3.1.15 | I893_RS14045 and I893_RS14670 | -
1-octadecanoyl-sn-glycerol 3-phosphate O-acyltransferase (n-C18:0) | 1-octadecanoyl-sn-glycerol 3-phosphate + Octadecanoyl-ACP (n-C18:0ACP) -> acyl carrier protein + 1,2-dioctadecanoyl-sn-glycerol 3-phosphate | cytosol | 2.3.1.51 | I893_RS16480 | -
Phosphatidate phosphatase (n-C18:0) | H2O + 1,2-dioctadecanoyl-sn-glycerol 3-phosphate -> 1,2-Diacyl-sn-glycerol (dioctadecanoyl, n-C18:0) + phosphate | cytosol | 3.1.3.4 | - | -
diacylglycerol kinase (n-C18:0) | 1,2-Diacyl-sn-glycerol (dioctadecanoyl, n-C18:0) + ATP -> ADP + H+ + 1,2-dioctadecanoyl-sn-glycerol 3-phosphate | cytosol | 2.7.1.107 | I893_RS15720 | -
Lysophospholipase L1 (2-acylglycerophosphotidate, n-C18:0) | 1-octadecanoyl-sn-glycerol 3-phosphate + H2O -> Glycerol 3-phosphate + H+ + octadecanoate (n-C18:0) | cytosol | 3.1.1.5 | I893_RS16660 or I893_RS14410 | -
glycerol-3-phosphate acyltransferase (C18:1) | Glycerol 3-phosphate + cis-octadec-11-enoyl-[acyl-carrier protein] (n-C18:1) -> 1-octadec-11-enoyl-sn-glycerol 3-phosphate + acyl carrier protein | cytosol | 2.3.1.15 | I893_RS14670 and I893_RS14045 | -
1-octadec-7-enoyl-sn-glycerol 3-phosphate O-acyltransferase (n-C18:1) | 1-octadec-11-enoyl-sn-glycerol 3-phosphate + cis-octadec-11-enoyl-[acyl-carrier protein] (n-C18:1) -> acyl carrier protein + 1,2-dioctadec-11-enoyl-sn-glycerol 3-phosphate | cytosol | 2.3.1.51 | I893_RS16480 | -
CDP-diacylglycerol synthetase (n-C18:1) | CTP + H+ + 1,2-dioctadec-11-enoyl-sn-glycerol 3-phosphate -> CDP-1,2-dioctadec-11-enoylglycerol + Diphosphate | cytosol | 2.7.7.41 | I893_RS14210 | -
Phosphatidylglycerol synthase (n-C18:1) | CDP-1,2-dioctadec-11-enoylglycerol + Glycerol 3-phosphate -> CMP + H+ + Phosphatidylglycerophosphate (dioctadec-11-enoyl, n-C18:1) | cytosol | 2.7.8.5 | I893_RS14320 | -
Lysophospholipase L1 (2-acylglycerophosphotidate, n-C18:1) | 1-octadec-11-enoyl-sn-glycerol 3-phosphate + H2O -> Glycerol 3-phosphate + H+ + octadecenoate (n-C18:1) | cytosol | 3.1.1.5 | I893_RS16660 or I893_RS14410 | -
anteisopentadecanoyl-glycerol-3-phosphate O-acyltransferase | fa4coa,Anteiso-C15:0 CoA Anteisopentadecanoyl-CoA + Glycerol 3-phosphate + H+ -> 1-anteisopentadecanoyl-sn-glycerol 3-phosphate (12-methyl-tetradecanoyl, anteiso-C15) + CoA | cytosol | 2.3.1.15 | I893_RS14045 and I893_RS14670 | -
anteisopentadecanoyl-1-acylglycerol-3-phosphate O-acyltransferase | 1-anteisopentadecanoyl-sn-glycerol 3-phosphate (12-methyl-tetradecanoyl, anteiso-C15) + fa4coa,Anteiso-C15:0 CoA Anteisopentadecanoyl-CoA -> CoA + H+ + 1,2-dianteisopentadecanoyl-sn-glycerol 3-phosphate (12-methyl-tetradecanoyl, anteiso-C15) | cytosol | 2.3.1.51 | I893_RS16480 | -
anteisopentadecanoyl-phosphatidate cytidylyltransferase | CTP + H+ + 1,2-dianteisopentadecanoyl-sn-glycerol 3-phosphate (12-methyl-tetradecanoyl, anteiso-C15) -> CDP-1,2-dianteisopentadecanoylglycerol (12-methyl-tetradecanoyl, anteiso-C15) + Diphosphate | cytosol | 2.7.7.41 | I893_RS14210 | -
anteisopentadecanoyl-CDPdiacylglycerolsn-glycerol-3-phosphate 3-phosphatidyltransferase | CDP-1,2-dianteisopentadecanoylglycerol (12-methyl-tetradecanoyl, anteiso-C15) + Glycerol 3-phosphate -> CMP + H+ + Phosphatidylglycerophosphate (12-methyl-tetradecanoyl, anteiso-C15) | cytosol | 2.7.8.5 | I893_RS14320 | -
anteisoheptadecanoyl-glycerol-3-phosphate O-acyltransferase | fa12coa,Anteiso-C17:0 CoA Anteisoheptadecanoyl-CoA + Glycerol 3-phosphate -> 1-anteisoheptadecanoyl-sn-glycerol 3-phosphate (14-methyl-hexadecanoyl, anteiso-C17) + CoA | cytosol | 2.3.1.15 | I893_RS14045 and I893_RS14670 | -
anteisoheptadecanoyl-1-acylglycerol-3-phosphate O-acyltransferase | 1-anteisoheptadecanoyl-sn-glycerol 3-phosphate (14-methyl-hexadecanoyl, anteiso-C17) + fa12coa,Anteiso-C17:0 CoA Anteisoheptadecanoyl-CoA -> CoA + 1,2-dianteisoheptadecanoyl-sn-glycerol 3-phosphate (14-methyl-hexadecanoyl, anteiso-C17) | cytosol | 2.3.1.51 | I893_RS16480 | -
anteisoheptadecanoyl-phosphatidate cytidylyltransferase | CTP + H+ + 1,2-dianteisoheptadecanoyl-sn-glycerol 3-phosphate (14-methyl-hexadecanoyl, anteiso-C17) -> CDP-1,2-dianteisoheptadecanoylglycerol (14-methyl-hexadecanoyl, anteiso-C17) + Diphosphate | cytosol | 2.7.7.41 | I893_RS14210 | -
anteisoheptadecanoyl-CDPdiacylglycerolsn-glycerol-3-phosphate 3-phosphatidyltransferase | CDP-1,2-dianteisoheptadecanoylglycerol (14-methyl-hexadecanoyl, anteiso-C17) + Glycerol 3-phosphate -> CMP + H+ + Phosphatidylglycerophosphate (14-methyl-hexadecanoyl, anteiso-C17) | cytosol | 2.7.8.5 | I893_RS14320 | -
anteisoheptadecanoyl-Phosphatidylglycerophosphate phosphohydrolase | H2O + Phosphatidylglycerophosphate (14-methyl-hexadecanoyl, anteiso-C17) -> Phosphatidylglycerol (14-methyl-hexadecanoyl, anteiso-C17) + phosphate | cytosol | 3.1.3.27 | - | -
anteisoheptadecanoyl-CDPdiacylglycerol-serine O-phosphatidyltransferase | CDP-1,2-dianteisoheptadecanoylglycerol (14-methyl-hexadecanoyl, anteiso-C17) + L-serine -> CMP + H+ + Phosphatidylserine (14-methyl-hexadecanoyl, anteiso-C17) | cytosol | 2.7.8.8 | - | -
anteisoheptadecanoyl-phosphatidylserine decarboxylase | H+ + Phosphatidylserine (14-methyl-hexadecanoyl, anteiso-C17) -> CO2 + Phosphatidylethanolamine (14-methyl-hexadecanoyl, anteiso-C17) | cytosol | 4.1.1.65 | - | -
anteisoheptadecanoyl-phosphatidic acid phosphatase | H2O + 1,2-dianteisoheptadecanoyl-sn-glycerol 3-phosphate (14-methyl-hexadecanoyl, anteiso-C17) -> 1,2-Dianteisoheptadecanoyl-sn-glycerol + phosphate | cytosol | 3.1.3.4 | - | -
anteisoheptadecanoyl-UDP-glucosyltransferase (monoglucosyl) | 1,2-Dianteisoheptadecanoyl-sn-glycerol + UDPglucose <-> H+ + Monoglucosyl-1,2 dianteisoheptadecanoylglycerol + UDP | cytosol | - | I893_RS12995 | -
anteisoheptadecanoyl-UDP-glucosyltransferase (diglucosyl) | Monoglucosyl-1,2 dianteisoheptadecanoylglycerol + UDPglucose <-> Diglucosyl-1,2 dianteisoheptadecanoylglycerol + H+ + UDP | cytosol | - | I893_RS12995 | -
anteisoheptadecanoyl-Diacylglycerol kinase | 1,2-Dianteisoheptadecanoyl-sn-glycerol + ATP -> ADP + H+ + 1,2-dianteisoheptadecanoyl-sn-glycerol 3-phosphate (14-methyl-hexadecanoyl, anteiso-C17) | cytosol | 2.7.1.107 | I893_RS15720 | -
isotetradecanoyl-glycerol-3-phosphate O-acyltransferase | Glycerol 3-phosphate + H+ + fa1coa,Iso-C14:0 CoA Isotetradecanoyl-CoA -> 1-isotetradecanoyl-sn-glycerol 3-phosphate (12-methyl-tridecanoyl, iso-C14) + CoA | cytosol | 2.3.1.15 | I893_RS14045 and I893_RS14670 | -
isotetradecanoyl-1-acylglycerol-3-phosphate O-acyltransferase | 1-isotetradecanoyl-sn-glycerol 3-phosphate (12-methyl-tridecanoyl, iso-C14) + fa1coa,Iso-C14:0 CoA Isotetradecanoyl-CoA -> CoA + H+ + 1,2-diisotetradecanoyl-sn-glycerol 3-phosphate (12-methyl-tridecanoyl, iso-C14) | cytosol | 2.3.1.51 | I893_RS16480 | -
isotetradecanoyl-phosphatidate cytidylyltransferase | CTP + H+ + 1,2-diisotetradecanoyl-sn-glycerol 3-phosphate (12-methyl-tridecanoyl, iso-C14) -> CDP-1,2-diisotetradecanoylglycerol (12-methyl-tridecanoyl, iso-C14) + Diphosphate | cytosol | 2.7.7.41 | I893_RS14210 | -
isotetradecanoyl-CDPdiacylglycerolsn-glycerol-3-phosphate 3-phosphatidyltransferase | CDP-1,2-diisotetradecanoylglycerol (12-methyl-tridecanoyl, iso-C14) + Glycerol 3-phosphate -> CMP + H+ + Phosphatidylglycerophosphate (12-methyltridecanoyl, iso-C14) | cytosol | 2.7.8.5 | I893_RS14320 | -
isopentadecanoyl-glycerol-3-phosphate O-acyltransferase | Glycerol 3-phosphate + H+ + fa3coa,Iso-C15:0 CoA Isopentadecanoyl-CoA -> 1-isopentadecanoyl-sn-glycerol 3-phosphate (13-methyl-tetradecanoyl, iso-C15) + CoA | cytosol | 2.3.1.15 | I893_RS14670 and I893_RS14045 | -
isopentadecanoyl-1-acylglycerol-3-phosphate O-acyltransferase | 1-isopentadecanoyl-sn-glycerol 3-phosphate (13-methyl-tetradecanoyl, iso-C15) + fa3coa,Iso-C15:0 CoA Isopentadecanoyl-CoA -> CoA + H+ + 1,2-diisopentadecanoyl-sn-glycerol 3-phosphate (13-methyl-tetradecanoyl, iso-C15) | cytosol | 2.3.1.51 | I893_RS16480 | -
isopentadecanoyl-phosphatidate cytidylyltransferase | CTP + H+ + 1,2-diisopentadecanoyl-sn-glycerol 3-phosphate (13-methyl-tetradecanoyl, iso-C15) -> CDP-1,2-diisopentadecanoylglycerol (13-methyl-tetradecanoyl, iso-C15) + Diphosphate | cytosol | 2.7.7.41 | I893_RS14210 | -
isopentadecanoyl-CDPdiacylglycerolsn-glycerol-3-phosphate 3-phosphatidyltransferase | CDP-1,2-diisopentadecanoylglycerol (13-methyl-tetradecanoyl, iso-C15) + Glycerol 3-phosphate -> CMP + H+ + Phosphatidylglycerophosphate (13-methyltetradecanoyl, iso-C15) | cytosol | 2.7.8.5 | I893_RS14320 | -
isohexadecanoyl-glycerol-3-phosphate O-acyltransferase | Glycerol 3-phosphate + H+ + fa6coa,Iso-C16:0 CoA Isohexadecanoyl-CoA -> 1-isohexadecanoyl-sn-glycerol 3-phosphate (14-methyl-pentadecanoyl, iso-C16) + CoA | cytosol | 2.3.1.15 | I893_RS14670 and I893_RS14045 | -
isohexadecanoyl-1-acylglycerol-3-phosphate O-acyltransferase | 1-isohexadecanoyl-sn-glycerol 3-phosphate (14-methyl-pentadecanoyl, iso-C16) + fa6coa,Iso-C16:0 CoA Isohexadecanoyl-CoA -> CoA + H+ + 1,2-diisohexadecanoyl-sn-glycerol 3-phosphate (14-methyl-pentadecanoyl, iso-C16) | cytosol | 2.3.1.51 | I893_RS16480 | -
isohexadecanoyl-phosphatidate cytidylyltransferase | CTP + H+ + 1,2-diisohexadecanoyl-sn-glycerol 3-phosphate (14-methyl-pentadecanoyl, iso-C16) -> CDP-1,2-diisohexadecanoylglycerol (14-methyl-pentadecanoyl, iso-C16) + Diphosphate | cytosol | 2.7.7.41 | I893_RS14210 | -
isohexadecanoyl-CDPdiacylglycerolsn-glycerol-3-phosphate 3-phosphatidyltransferase | CDP-1,2-diisohexadecanoylglycerol (14-methyl-pentadecanoyl, iso-C16) + Glycerol 3-phosphate -> CMP + H+ + Phosphatidylglycerophosphate (14-methylpentadecanoyl, iso-C16) | cytosol | 2.7.8.5 | I893_RS14320 | -
isoheptadecanoyl-glycerol-3-phosphate O-acyltransferase | Glycerol 3-phosphate + fa11coa, Iso-C17:0 CoA Isoheptadecanoyl-CoA -> 1-isoheptadecanoyl-sn-glycerol 3-phosphate (15-methyl-hexadecanoyl, iso-C17) + CoA | cytosol | 2.3.1.15 | I893_RS14045 and I893_RS14670 | -
isoheptadecanoyl-1-acylglycerol-3-phosphate O-acyltransferase | 1-isoheptadecanoyl-sn-glycerol 3-phosphate (15-methyl-hexadecanoyl, iso-C17) + fa11coa, Iso-C17:0 CoA Isoheptadecanoyl-CoA -> CoA + 1,2-diisoheptadecanoyl-sn-glycerol 3-phosphate (15-methyl-hexadecanoyl, iso-C17) | cytosol | 2.3.1.51 | I893_RS16480 | -
isoheptadecanoyl-phosphatidate cytidylyltransferase | CTP + H+ + 1,2-diisoheptadecanoyl-sn-glycerol 3-phosphate (15-methyl-hexadecanoyl, iso-C17) -> CDP-1,2-diisoheptadecanoylglycerol (15-methyl-hexadecanoyl, iso-C17) + Diphosphate | cytosol | 2.7.7.41 | I893_RS14210 | -
isoheptadecanoyl-CDPdiacylglycerolsn-glycerol-3-phosphate 3-phosphatidyltransferase | CDP-1,2-diisoheptadecanoylglycerol (15-methyl-hexadecanoyl, iso-C17) + Glycerol 3-phosphate -> CMP + H+ + Phosphatidylglycerophosphate (15-methyl-hexadecanoyl, iso-C17) | cytosol | 2.7.8.5 | I893_RS14320 | -
isoheptadecanoyl-Phosphatidylglycerophosphate phosphohydrolase | H2O + Phosphatidylglycerophosphate (15-methyl-hexadecanoyl, iso-C17) -> Phosphatidylglycerol (15-methyl-hexadecanoyl, iso-C17) + phosphate | cytosol | 3.1.3.27 | - | -
isoheptadecanoyl-CDPdiacylglycerol-serine O-phosphatidyltransferase | CDP-1,2-diisoheptadecanoylglycerol (15-methyl-hexadecanoyl, iso-C17) + L-serine -> CMP + H+ + Phosphatidylserine (15-methyl-hexadecanoyl, iso-C17) | cytosol | 2.7.8.8 | - | -
isoheptadecanoyl-phosphatidylserine decarboxylase | H+ + Phosphatidylserine (15-methyl-hexadecanoyl, iso-C17) -> CO2 + Phosphatidylethanolamine (15-methyl-hexadecanoyl, iso-C17) | cytosol | 4.1.1.65 | - | -
isoheptadecanoyl-phosphatidic acid phosphatase | H2O + 1,2-diisoheptadecanoyl-sn-glycerol 3-phosphate (15-methyl-hexadecanoyl, iso-C17) -> 1,2-Diisoheptadecanoyl-sn-glycerol + phosphate | cytosol | 3.1.3.4 | - | -
isoheptadecanoyl-Diacylglycerol kinase | 1,2-Diisoheptadecanoyl-sn-glycerol + ATP -> ADP + H+ + 1,2-diisoheptadecanoyl-sn-glycerol 3-phosphate (15-methyl-hexadecanoyl, iso-C17) | cytosol | 2.7.1.107 | I893_RS15720 | -
glycerol-3-phosphate cytidylyltransferase | CTP + Glycerol 3-phosphate + H+ -> CDPglycerol + Diphosphate | cytosol | 2.7.7.39 | I893_RS11250 | -
Glycerol-3-Phosphate Dehydrogenase (NAD) | Glycerol 3-phosphate + NAD+ <-> Dihydroxyacetone phosphate + H+ + NADH | cytosol | 1.1.1.94 | I893_RS15255 | -
Alkaline Phosphatase | Dihydroxyacetone phosphate + H2O -> glycerone + phosphate | cytosol | 3.1.3.1 | I893_RS07785 | -
glycerol-3-phosphate dehydrogenase (NADP) | Glycerol 3-phosphate + NADP+ -> Dihydroxyacetone phosphate + H+ + NADPH | cytosol | 1.1.1.94 | I893_RS15255 | -
glycerol-3-phosphate dehydrogenase (ubiquinone-8) | Glycerol 3-phosphate + Ubiquinone-8 -> Dihydroxyacetone phosphate + Ubiquinol-8 | cytosol | 1.1.99.5 | I893_RS14405 | -
glycerol-3-phosphate dehydrogenase (menaquinone-8) | Glycerol 3-phosphate + Menaquinone 8 -> Dihydroxyacetone phosphate + Menaquinol 8 | cytosol | 1.1.99.5 | I893_RS14405 | -
glycerol-3-phosphate dehydrogenase (demethylmenaquinone-8) | 2-Demethylmenaquinone 8 + Glycerol 3-phosphate -> 2-Demethylmenaquinol 8 + Dihydroxyacetone phosphate | cytosol | 1.1.99.5 | I893_RS14405 | -
glycerol 3 phosphate dehydrogenase FAD irreversible | FAD + Glycerol 3-phosphate -> Dihydroxyacetone phosphate + FADH2 | cytosol | - | I893_RS14405 | -
Phosphatidylserine syntase (n-C18:0) | CDP-1,2-dioctadecanoylglycerol + L-serine -> CMP + H+ + phosphatidylserine (dioctadecanoyl, n-C18:0) | cytosol | 2.7.8.8 | - | -
Phosphatidylserine decarboxylase (n-C18:0) | H+ + phosphatidylserine (dioctadecanoyl, n-C18:0) -> CO2 + phosphatidylethanolamine (dioctadecanoyl, n-C18:0) | cytosol | 4.1.1.65 | - | -
anteisopentadecanoyl-UDP-glucosyltransferase (monoglucosyl) | 1,2-Dianteisopentadecanoyl-sn-glycerol + UDPglucose <-> H+ + Monoglucosyl-1,2 dianteisopentadecanoylglycerol + UDP | cytosol | - | I893_RS12995 | -
anteisopentadecanoyl-UDP-glucosyltransferase (diglucosyl) | Monoglucosyl-1,2 dianteisopentadecanoylglycerol + UDPglucose <-> Diglucosyl-1,2 dianteisopentadecanoylglycerol + H+ + UDP | cytosol | - | I893_RS12995 | -
6-carboxyhexanoate-CoA ligase | ATP + CoA + Pimelate -> AMP + Pimeloyl-CoA + Diphosphate | cytosol | 6.2.1.14 | - | -
diacylglycerol kinase (n-C12:0) | 1,2-Diacyl-sn-glycerol (didodecanoyl, n-C12:0) + ATP -> ADP + H+ + 1,2-didodecanoyl-sn-glycerol 3-phosphate | cytosol | 2.7.1.107 | I893_RS15720 | -
diacylglycerol kinase (n-C14:0) | 1,2-Diacyl-sn-glycerol (ditetradecanoyl, n-C14:0) + ATP -> ADP + H+ + 1,2-ditetradecanoyl-sn-glycerol 3-phosphate | cytosol | 2.7.1.107 | I893_RS15720 | -
diacylglycerol kinase (n-C14:1) | 1,2-Diacyl-sn-glycerol (ditetradec-7-enoyl, n-C14:1) + ATP -> ADP + H+ + 1,2-ditetradec-7-enoyl-sn-glycerol 3-phosphate | cytosol | 2.7.1.107 | I893_RS15720 | -
diacylglycerol kinase (n-C16:0) | 1,2-Diacyl-sn-glycerol (dihexadecanoyl, n-C16:0) + ATP -> ADP + H+ + 1,2-dihexadecanoyl-sn-glycerol 3-phosphate | cytosol | 2.7.1.107 | I893_RS15720 | -
diacylglycerol kinase (n-C16:1) | 1,2-Diacyl-sn-glycerol (dihexadec-9-enoyl, n-C16:1) + ATP -> ADP + H+ + 1,2-dihexadec-9-enoyl-sn-glycerol 3-phosphate | cytosol | 2.7.1.107 | I893_RS15720 | -
diacylglycerol kinase (n-C18:1) | 1,2-Diacyl-sn-glycerol (dioctadec-11-enoyl, n-C18:1) + ATP -> ADP + H+ + 1,2-dioctadec-11-enoyl-sn-glycerol 3-phosphate | cytosol | 2.7.1.107 | I893_RS15720 | -
Glycerophosphodiester Phosphodiesterase (Glycerophosphocholine) | sn-Glycero-3-phosphocholine + H2O -> Choline + Glycerol 3-phosphate + H+ | cytosol | 3.1.4.2, 3.1.4.46 | (I893_RS13500 or I893_RS08380) or (I893_RS12715 or I893_RS09275 or I893_RS16450) | -
anteisopentadecanoyl-Diacylglycerol kinase | 1,2-Dianteisopentadecanoyl-sn-glycerol + ATP -> ADP + H+ + 1,2-dianteisopentadecanoyl-sn-glycerol 3-phosphate (12-methyl-tetradecanoyl, anteiso-C15) | cytosol | 2.7.1.107 | I893_RS15720 | -
isohexadecanoyl-Diacylglycerol kinase | 1,2-Diisohexadecanoyl-sn-glycerol + ATP -> ADP + H+ + 1,2-diisohexadecanoyl-sn-glycerol 3-phosphate (14-methyl-pentadecanoyl, iso-C16) | cytosol | 2.7.1.107 | I893_RS15720 | -
isopentadecanoyl-Diacylglycerol kinase | 1,2-Diisopentadecanoyl-sn-glycerol + ATP -> ADP + H+ + 1,2-diisopentadecanoyl-sn-glycerol 3-phosphate (13-methyl-tetradecanoyl, iso-C15) | cytosol | 2.7.1.107 | I893_RS15720 | -
isotetradecanoyl-Diacylglycerol kinase | 1,2-Diisotetradecanoyl-sn-glycerol + ATP -> ADP + H+ + 1,2-diisotetradecanoyl-sn-glycerol 3-phosphate (12-methyl-tridecanoyl, iso-C14) | cytosol | 2.7.1.107 | I893_RS15720 | -
Lysophospholipase L1 (2-acylglycerophosphoethanolamine, n-C12:0) | 1-Acyl-sn-glycero-3-phosphoethanolamine (n-C12:0) + H2O -> laurate + sn-Glycero-3-phosphoethanolamine + H+ | cytosol | 3.1.1.5 | I893_RS14410 or I893_RS16660 | -
Glycerophosphodiester phosphodiesterase (Glycerophosphoethanolamine) | sn-Glycero-3-phosphoethanolamine + H2O -> Ethanolamine + Glycerol 3-phosphate + H+ | cytosol | 3.1.4.46 | (I893_RS13500 or I893_RS08380) or (I893_RS16450 or I893_RS09275 or I893_RS12715) | -
Lysophospholipase L1 (2-acylglycerophosphoethanolamine, n-C14:0) | 1-Acyl-sn-glycero-3-phosphoethanolamine (n-C14:0) + H2O -> sn-Glycero-3-phosphoethanolamine + H+ + tetradecanoate (n-C14:0) | cytosol | 3.1.1.5 | I893_RS16660 or I893_RS14410 | -
Lysophospholipase L1 (2-acylglycerophosphoethanolamine, n-C14:1) | 1-Acyl-sn-glycero-3-phosphoethanolamine (n-C14:1) + H2O -> sn-Glycero-3-phosphoethanolamine + H+ + tetradecenoate (n-C14:1) | cytosol | 3.1.1.5 | I893_RS16660 or I893_RS14410 | -
Lysophospholipase L1 (2-acylglycerophosphoethanolamine, n-C16:0) | 1-Acyl-sn-glycero-3-phosphoethanolamine (n-C16:0) + H2O -> sn-Glycero-3-phosphoethanolamine + H+ + Hexadecanoate (n-C16:0) | cytosol | 3.1.1.5 | I893_RS14410 or I893_RS16660 | -
Lysophospholipase L1 (2-acylglycerophosphoethanolamine, n-C16:1) | 1-Acyl-sn-glycero-3-phosphoethanolamine (n-C16:1) + H2O -> sn-Glycero-3-phosphoethanolamine + H+ + Hexadecenoate (n-C16:1) | cytosol | 3.1.1.5 | I893_RS16660 or I893_RS14410 | -
Lysophospholipase L1 (2-acylglycerophosphoethanolamine, n-C18:0) | 1-Acyl-sn-glycero-3-phosphoethanolamine (n-C18:0) + H2O -> sn-Glycero-3-phosphoethanolamine + H+ + octadecanoate (n-C18:0) | cytosol | 3.1.1.5 | I893_RS16660 or I893_RS14410 | -
Lysophospholipase L1 (2-acylglycerophosphoethanolamine, n-C18:1) | 1-Acyl-sn-glycero-3-phosphoethanolamine (n-C18:1) + H2O -> sn-Glycero-3-phosphoethanolamine + H+ + octadecenoate (n-C18:1) | cytosol | 3.1.1.5 | I893_RS14410 or I893_RS16660 | -
Lysophospholipase L1 (2-acylglycerophosphoglycerol, n-C12:0) | 1-Acyl-sn-glycero-3-phosphoglycerol (n-C12:0) + H2O -> laurate + Glycerophosphoglycerol + H+ | cytosol | 3.1.1.5 | I893_RS16660 or I893_RS14410 | -
Glycerophosphodiester phosphodiesterase (Glycerophosphoglycerol) | Glycerophosphoglycerol + H2O -> Glycerol 3-phosphate + Glycerol + H+ | cytosol | 3.1.4.46 | (I893_RS13500 or I893_RS08380) or (I893_RS12715 or I893_RS09275 or I893_RS16450) | -
Lysophospholipase L1 (2-acylglycerophosphoglycerol, n-C14:0) | 1-Acyl-sn-glycero-3-phosphoglycerol (n-C14:0) + H2O -> Glycerophosphoglycerol + H+ + tetradecanoate (n-C14:0) | cytosol | 3.1.1.5 | I893_RS14410 or I893_RS16660 | -
Lysophospholipase L1 (2-acylglycerophosphoglycerol, n-C14:1) | 1-Acyl-sn-glycero-3-phosphoglycerol (n-C14:1) + H2O -> Glycerophosphoglycerol + H+ + tetradecenoate (n-C14:1) | cytosol | 3.1.1.5 | I893_RS16660 or I893_RS14410 | -
Lysophospholipase L1 (2-acylglycerophosphoglycerol, n-C16:0) | 1-Acyl-sn-glycero-3-phosphoglycerol (n-C16:0) + H2O -> Glycerophosphoglycerol + H+ + Hexadecanoate (n-C16:0) | cytosol | 3.1.1.5 | I893_RS16660 or I893_RS14410 | -
Lysophospholipase L1 (2-acylglycerophosphoglycerol, n-C16:1) | 1-Acyl-sn-glycero-3-phosphoglycerol (n-C16:1) + H2O -> Glycerophosphoglycerol + H+ + Hexadecenoate (n-C16:1) | cytosol | 3.1.1.5 | I893_RS16660 or I893_RS14410 | -
Lysophospholipase L1 (2-acylglycerophosphoglycerol, n-C18:0) | 1-Acyl-sn-glycero-3-phosphoglycerol (n-C18:0) + H2O -> Glycerophosphoglycerol + H+ + octadecanoate (n-C18:0) | cytosol | 3.1.1.5 | I893_RS16660 or I893_RS14410 | -
Lysophospholipase L1 (2-acylglycerophosphoglycerol, n-C18:1) | 1-Acyl-sn-glycero-3-phosphoglycerol (n-C18:1) + H2O -> Glycerophosphoglycerol + H+ + octadecenoate (n-C18:1) | cytosol | 3.1.1.5 | I893_RS14410 or I893_RS16660 | -
Lysophospholipase L2 (2-acylglycerophosphotidate, n-C12:0) | 2-dodecanoyl-sn-glycerol 3-phosphate + H2O -> laurate + Glycerol 3-phosphate + 2 H+ | cytosol | 3.1.1.5 | I893_RS14410 or I893_RS16660 | -
Lysophospholipase L2 (2-acylglycerophosphotidate, n-C14:0) | 2-tetradecanoyl-sn-glycerol 3-phosphate + H2O -> Glycerol 3-phosphate + 2 H+ + tetradecanoate (n-C14:0) | cytosol | 3.1.1.5 | I893_RS14410 or I893_RS16660 | -
Lysophospholipase L2 (2-acylglycerophosphotidate, n-C14:1) | 2-tetradec-7-enoyl-sn-glycerol 3-phosphate + H2O -> Glycerol 3-phosphate + 2 H+ + tetradecenoate (n-C14:1) | cytosol | 3.1.1.5 | I893_RS14410 or I893_RS16660 | -
Lysophospholipase L2 (2-acylglycerophosphotidate, n-C16:0) | 2-hexadecanoyl-sn-glycerol 3-phosphate + H2O -> Glycerol 3-phosphate + 2 H+ + Hexadecanoate (n-C16:0) | cytosol | 3.1.1.5 | I893_RS14410 or I893_RS16660 | -
Lysophospholipase L2 (2-acylglycerophosphotidate, n-C16:1) | 2-hexadec-9-enoyl-sn-glycerol 3-phosphate + H2O -> Glycerol 3-phosphate + 2 H+ + Hexadecenoate (n-C16:1) | cytosol | 3.1.1.5 | I893_RS14410 or I893_RS16660 | -
Lysophospholipase L2 (2-acylglycerophosphotidate, n-C18:0) | 2-octadecanoyl-sn-glycerol 3-phosphate + H2O -> Glycerol 3-phosphate + 2 H+ + octadecanoate (n-C18:0) | cytosol | 3.1.1.5 | I893_RS16660 or I893_RS14410 | -
Lysophospholipase L2 (2-acylglycerophosphotidate, n-C18:1) | 2-octadec-11-enoyl-sn-glycerol 3-phosphate + H2O -> Glycerol 3-phosphate + 2 H+ + octadecenoate (n-C18:1) | cytosol | 3.1.1.5 | I893_RS14410 or I893_RS16660 | -
Lysophospholipase L2 (2-acylglycerophosphoethanolamine, n-C12:0) | 2-Acyl-sn-glycero-3-phosphoethanolamine (n-C12:0) + H2O -> laurate + sn-Glycero-3-phosphoethanolamine + H+ | cytosol | 3.1.1.5 | I893_RS14410 or I893_RS16660 | -
Lysophospholipase L2 (2-acylglycerophosphoethanolamine, n-C14:0) | 2-Acyl-sn-glycero-3-phosphoethanolamine (n-C14:0) + H2O -> sn-Glycero-3-phosphoethanolamine + H+ + tetradecanoate (n-C14:0) | cytosol | 3.1.1.5 | I893_RS14410 or I893_RS16660 | -
Lysophospholipase L2 (2-acylglycerophosphoethanolamine, n-C14:1) | 2-Acyl-sn-glycero-3-phosphoethanolamine (n-C14:1) + H2O -> sn-Glycero-3-phosphoethanolamine + H+ + tetradecenoate (n-C14:1) | cytosol | 3.1.1.5 | I893_RS16660 or I893_RS14410 | -
Lysophospholipase L2 (2-acylglycerophosphoethanolamine, n-C16:0) | 2-Acyl-sn-glycero-3-phosphoethanolamine (n-C16:0) + H2O -> sn-Glycero-3-phosphoethanolamine + H+ + Hexadecanoate (n-C16:0) | cytosol | 3.1.1.5 | I893_RS14410 or I893_RS16660 | -
Lysophospholipase L2 (2-acylglycerophosphoethanolamine, n-C16:1) | 2-Acyl-sn-glycero-3-phosphoethanolamine (n-C16:1) + H2O -> sn-Glycero-3-phosphoethanolamine + H+ + Hexadecenoate (n-C16:1) | cytosol | 3.1.1.5 | I893_RS14410 or I893_RS16660 | -
Lysophospholipase L2 (2-acylglycerophosphoethanolamine, n-C18:0) | 2-Acyl-sn-glycero-3-phosphoethanolamine (n-C18:0) + H2O -> sn-Glycero-3-phosphoethanolamine + H+ + octadecanoate (n-C18:0) | cytosol | 3.1.1.5 | I893_RS14410 or I893_RS16660 | -
Lysophospholipase L2 (2-acylglycerophosphoethanolamine, n-C18:1) | 2-Acyl-sn-glycero-3-phosphoethanolamine (n-C18:1) + H2O -> sn-Glycero-3-phosphoethanolamine + H+ + octadecenoate (n-C18:1) | cytosol | 3.1.1.5 | I893_RS14410 or I893_RS16660 | -
Lysophospholipase L2 (2-acylglycerophosphoglycerol, n-C12:0) | 2-Acyl-sn-glycero-3-phosphoglycerol (n-C12:0) + H2O -> laurate + Glycerophosphoglycerol + H+ | cytosol | 3.1.1.5 | I893_RS14410 or I893_RS16660 | -
Lysophospholipase L2 (2-acylglycerophosphoglycerol, n-C14:0) | 2-Acyl-sn-glycero-3-phosphoglycerol (n-C14:0) + H2O -> Glycerophosphoglycerol + H+ + tetradecanoate (n-C14:0) | cytosol | 3.1.1.5 | I893_RS16660 or I893_RS14410 | -
Lysophospholipase L2 (2-acylglycerophosphoglycerol, n-C14:1) | 2-Acyl-sn-glycero-3-phosphoglycerol (n-C14:1) + H2O -> Glycerophosphoglycerol + H+ + tetradecenoate (n-C14:1) | cytosol | 3.1.1.5 | I893_RS14410 or I893_RS16660 | -
Lysophospholipase L2 (2-acylglycerophosphoglycerol, n-C16:0) | 2-Acyl-sn-glycero-3-phosphoglycerol (n-C16:0) + H2O -> Glycerophosphoglycerol + H+ + Hexadecanoate (n-C16:0) | cytosol | 3.1.1.5 | I893_RS14410 or I893_RS16660 | -
Lysophospholipase L2 (2-acylglycerophosphoglycerol, n-C16:1) | 2-Acyl-sn-glycero-3-phosphoglycerol (n-C16:1) + H2O -> Glycerophosphoglycerol + H+ + Hexadecenoate (n-C16:1) | cytosol | 3.1.1.5 | I893_RS16660 or I893_RS14410 | -
Lysophospholipase L2 (2-acylglycerophosphoglycerol, n-C18:0) | 2-Acyl-sn-glycero-3-phosphoglycerol (n-C18:0) + H2O -> Glycerophosphoglycerol + H+ + octadecanoate (n-C18:0) | cytosol | 3.1.1.5 | I893_RS16660 or I893_RS14410 | -
Lysophospholipase L2 (2-acylglycerophosphoglycerol, n-C18:1) | 2-Acyl-sn-glycero-3-phosphoglycerol (n-C18:1) + H2O -> Glycerophosphoglycerol + H+ + octadecenoate (n-C18:1) | cytosol | 3.1.1.5 | I893_RS16660 or I893_RS14410 | -